Pathway: Sulfur cycle - Pseudomonas sp. RU47
KEGG pathway psru01320
Organism: Pseudomonas sp. RU47 (Prokaryotes > Bacteria > other Gammaproteobacteria > Pseudomonas)
Derived from the reference map by orthology, which does not show that the pathway is active here.
Only part of this genome's gene assignments is listed here.
Class: Pathway map

[Reactions]
- Sulfate => Adenylyl sulfate. ATP + Sulfate <=> Diphosphate + Adenylyl sulfate (R00529, EC 2.7.7.4). Catalysed by sulfate adenylyltransferase subunit 2: CCX46_04440.

[Modules complete in this genome]
- Assimilatory sulfate reduction, sulfate => H2S (M00176)
